One subsystem of AGORA2 Staphylococcus aureus M0844, a genome-scale metabolic model of Staphylococcus aureus M0844, version 2.01: 4 reactions and 3 genes.

1. Aminobutyraldehyde Dehydrogenase, EC 1.2.1.-, 1.2.1.19, 1.2.1.3
   4-Aminobutanal + H2O + NAD+ => 4-Aminobutanoate + 2 H+ + NADH  (cytosol)
   Genes: U3M_RS04400 or U3M_RS16935

2. 4-Aminobutyraldehyde:nad[c]+ oxidoreductase, EC 1.2.1.3
   4-Aminobutanal + H2O + NADP+ <=> 4-Aminobutanoate + 2 H+ + NADPH  (cytosol)
   Genes: U3M_RS16935 or U3M_RS04400

3. Aspartate 1-Decarboxylase, EC 4.1.1.11, 4.1.1.15
   L-aspartate + H+ => beta-alanine + CO2  (cytosol)
   Genes: 1158700.3.534.peg

4. Beta-Aminopropion Aldehyde:NAD+ Oxidoreductase
   beta-Aminopropion aldehyde + H2O + NAD+ => beta-alanine + 2 H+ + NADH  (cytosol)
   Genes: U3M_RS16935 or U3M_RS04400

Genes: U3M_RS04400, U3M_RS16935, 1158700.3.534.peg

Subsystem: Beta-alanine metabolism